AGORA2 Clostridioides difficile QCD 37x79: genome-scale metabolic model of Clostridioides difficile QCD 37x79 (version 2.01)
AGORA2 reconstructs the metabolism of human-associated microbes: drafts from KBase/ModelSEED refined with the DEMETER pipeline (Heinken et al. 2023, PMID 36658342).

The model has 1683 reactions, 1605 metabolites and 1321 genes. Metabolites by compartment: cytosol 1433, extracellular space 172.

Subsystems (reactions, genes):
- Exchange/demand reaction: 189, 118
- Transport, extracellular: 179, 209
- Glycerophospholipid metabolism: 175, 54
- Fatty acid synthesis: 109, 8
- Nucleotide interconversion: 62, 51
- Cell wall biosynthesis: 54, 42
- Xenobiotics metabolism: 43, 38
- Glycolysis/gluconeogenesis: 40, 75
- Valine, leucine, and isoleucine metabolism: 33, 16
- Vitamin B12 metabolism: 30, 22
- Folate metabolism: 29, 37
- Arginine and proline metabolism: 27, 55
- Pyruvate metabolism: 25, 44
- Methionine and cysteine metabolism: 22, 32
- NAD metabolism: 21, 25
- Phenylalanine metabolism: 20, 20
- Ubiquinone and other terpenoid-quinone biosynthesis: 19, 3
- Citric acid cycle: 19, 16
- Peptide metabolism: 18, 7
- Flavonoid, isoflavonoid, and polyphenol metabolism: 18, 18
- Glycine, serine, alanine, and threonine metabolism: 18, 30
- Pyrimidine catabolism: 18, 27
- Butanoate metabolism: 17, 27
- Purine catabolism: 17, 28
- Fructose and mannose metabolism: 17, 35
- Pentose phosphate pathway: 17, 37
- Histidine metabolism: 16, 18
- Reactions with no subsystem: 16, 17
- Terpenoid backbone biosynthesis: 15, 13
- Propanoate metabolism: 14, 16
- Tyrosine metabolism: 14, 33
- Aminosugar metabolism: 14, 20
- Starch and sucrose metabolism: 14, 33
- Lysine metabolism: 13, 23
- Tryptophan metabolism: 13, 12
- Pentose and glucuronate interconversions: 13, 21
- Alanine and aspartate metabolism: 13, 13
- Thiamine metabolism: 13, 25
- Vitamin B2 metabolism: 13, 19
- Glyoxylate and dicarboxylate metabolism: 13, 16
- CoA synthesis: 12, 15
- Miscellaneous: 12, 26
- Glutamate metabolism: 11, 13
- Fatty acid oxidation: 11, 14
- Purine synthesis: 11, 12
- Glutathione metabolism: 9, 13
- Pyrimidine synthesis: 9, 16
- Beta-alanine metabolism: 8, 19
- Vitamin B6 metabolism: 8, 11
- Urea cycle: 8, 12
- Galactose metabolism: 8, 19
- Sulfur metabolism: 7, 20
- Heme synthesis: 7, 4
- Plant polysaccharide degradation: 6, 12
- Sphingolipid metabolism: 6, 9
- Cholesterol metabolism: 6, 6
- Caffeine metabolism: 5, 2
- Benzoate degradation: 5, 4
- O-glycan degradation: 5, 6
- Stickland reaction: 5, 0
- Nucleotide salvage pathway: 4, 7
- N-glycan degradation: 4, 6
- Biotin metabolism: 4, 8
- Drug metabolism: 4, 3
- Inositol phosphate metabolism: 4, 5
- Nitrogen metabolism: 4, 5
- Methane metabolism: 3, 3
- Nucleotide sugar metabolism: 3, 6
- Squalene and cholesterol synthesis: 3, 6
- Geraniol degradation: 3, 6
- Xylene degradation: 3, 2
- Chlorocyclohexane and chlorobenzene degradation: 2, 1
- Cyanoamino acid metabolism: 2, 5
- Tropane, piperidine and pyridine alkaloid biosynthesis: 2, 3
- Tetrahydrobiopterin metabolism: 2, 2
- Atrazine degradation: 2, 3
- Polyketide sugar unit biosynthesis: 2, 1
- Vitamin C metabolism: 2, 1
- Bile acid metabolism: 2, 31
- tRNA Charging: 2, 1
- Bile acid synthesis: 2, 9
- Biosynthesis of siderophore group nonribosomal peptides: 2, 4
- Lipopolysaccharide biosynthesis: 2, 3
- Taurine and hypotaurine metabolism: 2, 6
- Histone phosphorylation: 2, 4
- Limonene and pinene degradation: 2, 2
- Vitamin A metabolism: 2, 9
- Selenoamino acid metabolism: 2, 5
- ROS detoxification: 2, 5
- Others: 2, 4
- Steroid metabolism: 1, 1
- Phosphonate and phosphinate metabolism: 1, 1
- Zeatin biosynthesis: 1, 2
- C5-branched dibasic acid metabolism: 1, 3
- Toluene degradation: 1, 1
- Aminobenzoate degradation: 1, 1
- Nicotine degradation: 1, 1
- Alkaloid synthesis: 1, 1
- Ascorbate and aldarate metabolism: 1, 3
- Chloroalkane and chloroalkene degradation: 1, 1
- Naphthalene degradation: 1, 2
- Oxalate metabolism: 1, 2
- Oxidative phosphorylation: 1, 2
- Lipoate metabolism: 1, 3
- Isoquinoline alkaloid biosynthesis: 1, 2
- Carbon fixation in photosynthetic organisms: 1, 3
- Unassigned: 1, 3